One subsystem of AGORA2 Escherichia coli TA206, a genome-scale metabolic model of Escherichia coli TA206, version 2.01: 23 reactions and 17 genes.

1. Carbamoyl-Phosphate Synthase (Glutamine-Hydrolysing), EC 6.3.5.5
   2 ATP + L-glutamine + H2O + Bicarbonate → 2 ADP + Carbamoyl phosphate + L-glutamate + 2 H+ + phosphate  (cytosol)
   Genes: 656440.3.5085_4.peg or 656440.3.5086_1.peg

2. aspartate carbamoyltransferase, EC 2.1.3.2
   L-aspartate + Carbamoyl phosphate → N-Carbamoyl-L-aspartate + H+ + phosphate  (cytosol)
   Genes: 656440.3.4828_5.peg

3. Dihydroorotase, EC 3.5.2.3
   (S)-dihydroorotate + H2O ⇌ N-Carbamoyl-L-aspartate + H+  (cytosol)
   Genes: 656440.3.973_6.peg

4. CTP Synthase (Glutamine), EC 6.3.4.2
   ATP + L-glutamine + H2O + UTP → ADP + CTP + L-glutamate + 2 H+ + phosphate  (cytosol)
   Genes: 656440.3.2801_19.peg

5. dihydoorotic acid dehydrogenase (quinone8), EC 1.3.5.2
   (S)-dihydroorotate + Ubiquinone-8 → Orotate + Ubiquinol-8  (cytosol)
   Genes: 656440.3.855_7.peg

6. Orotidine-5-phosphate pyrophosphate phosphoribosyltransferase, EC 2.4.2.10
   Orotate + 5-Phospho-alpha-D-ribose 1-diphosphate → Orotidine 5-phosphate + Diphosphate  (cytosol)
   Genes: 656440.3.3929_13.peg

7. Orotidine-5-Phosphate Decarboxylase, EC 4.1.1.23
   H+ + Orotidine 5-phosphate → CO2 + UMP  (cytosol)
   Genes: 656440.3.1188_14.peg

8. dihydroorotic acid (menaquinone-8), EC 1.3.5.2
   (S)-dihydroorotate + Menaquinone 8 → Menaquinol 8 + Orotate  (cytosol)
   Genes: 656440.3.855_7.peg

9. Uridine Kinase (ATP:Uridine), EC 2.7.1.213, 2.7.1.48
   ATP + Uridine → ADP + H+ + UMP  (cytosol)
   Genes: ECKG_RS14495

10. cytidine kinase (dCTP:Cytidine), EC 2.7.1.48
   Cytidine + dCTP → CMP + dCDP + H+  (cytosol)
   Genes: ECKG_RS14495

11. cytidine kinase (dUTP:Cytidine), EC 2.7.1.48
   Cytidine + dUTP → CMP + dUDP + H+  (cytosol)
   Genes: ECKG_RS14495

12. cytidine kinase (dATP:Cytidine), EC 2.7.1.48
   Cytidine + dATP → CMP + dADP + H+  (cytosol)
   Genes: ECKG_RS14495

13. cytidine kinase (dGTP:Cytidine), EC 2.7.1.48
   Cytidine + dGTP → CMP + dGDP + H+  (cytosol)
   Genes: ECKG_RS14495

14. cytidine kinase (dTTP:Cytidine), EC 2.7.1.48
   Cytidine + dTTP → CMP + dTDP + H+  (cytosol)
   Genes: ECKG_RS14495

15. uridine kinase (GTP:Uridine), EC 2.7.1.48
   GTP + Uridine → GDP + H+ + UMP  (cytosol)
   Genes: ECKG_RS14495

16. uridine kinase (ITP:Uridine), EC 2.7.1.48
   ITP(3-) + Uridine → H+ + IDP(3-) + UMP  (cytosol)
   Genes: ECKG_RS14495

17. uridine kinase (UTP:Uridine), EC 2.7.1.48
   Uridine + UTP → H+ + UDP + UMP  (cytosol)
   Genes: ECKG_RS14495

18. uridine kinase (dCTP:Uridine), EC 2.7.1.48
   dCTP + Uridine → dCDP + H+ + UMP  (cytosol)
   Genes: ECKG_RS14495

19. uridine kinase (dUTP:Uridine), EC 2.7.1.48
   dUTP + Uridine → dUDP + H+ + UMP  (cytosol)
   Genes: ECKG_RS14495

20. uridine kinase (dATP:Uridine), EC 2.7.1.48
   dATP + Uridine → dADP + H+ + UMP  (cytosol)
   Genes: ECKG_RS14495

21. uridine kinase (dGTP:Uridine), EC 2.7.1.48
   dGTP + Uridine → dGDP + H+ + UMP  (cytosol)
   Genes: ECKG_RS14495

22. uridine kinase (dTTP:Uridine), EC 2.7.1.48
   dTTP + Uridine → dTDP + H+ + UMP  (cytosol)
   Genes: ECKG_RS14495

23. yUMP synthetase, EC 4.2.1.70
   alpha-D-Ribose 5-phosphate + uracil ⇌ H2O + Pseudouridine 5-phosphate  (cytosol)
   Genes: (ECKG_RS13300 and ECKG_RS08560) or (ECKG_RS18100 and ECKG_RS11845 and ECKG_RS00910 and ECKG_RS13955 and ECKG_RS18615 and ECKG_RS18850)

Genes: 656440.3.4828_5.peg, 656440.3.5085_4.peg, 656440.3.5086_1.peg, 656440.3.2801_19.peg, 656440.3.855_7.peg, 656440.3.973_6.peg, 656440.3.1188_14.peg, 656440.3.3929_13.peg, ECKG_RS14495, ECKG_RS13300, ECKG_RS08560, ECKG_RS18100, ECKG_RS11845, ECKG_RS00910, ECKG_RS13955, ECKG_RS18615, ECKG_RS18850

Subsystem: Pyrimidine synthesis